Lipids in an organism or community that the file does not name
Subsystem of SRR9274845.asm1 (Gibbons-Lab/2021_microbiome_course_data), a genome-scale metabolic model of an organism or community that the file does not name. It holds 5 reactions and 7 genes.
The model file names no subsystems; reactions are grouped by the subsystem or pathway that their identifiers have in BiGG, VMH, KEGG or MetaCyc, so a group may be only a fragment of its pathway.

reaction | equation | compartment | EC | gene rule | PMID
ACACT6r_1: Acetyl CoA C acyltransferase  dodecanoyl CoA | Acetyl-CoA + Dodecanoyl CoA n C120CoA ⇌ 3-Oxotetradecanoyl-CoA + CoA | cytosol | - | - | -
ACOAD5_1: Acyl CoA dehydrogenase  dodecanoyl CoA | Dodecanoyl CoA n C120CoA + NAD+ ⇌ H+ + NADH + Trans Dodec 2 enoyl CoA | cytosol | - | k141_114_62 | -
ECOAH5_1: 3 hydroxyacyl CoA dehydratase  3 hydroxydodecanoyl CoA | (S)-3-Hydroxydodecanoyl-CoA ⇌ H2O + Trans Dodec 2 enoyl CoA | cytosol | 4.2.1.17, 4.2.1.74 | k141_77_159 | -
ACOAD7: Acyl-CoA dehydrogenase (hexadecanoyl-CoA) | NAD+ + Palmitoyl-CoA (n-C16:0CoA) ⇌ H+ + Trans-Hexadec-2-enoyl-CoA + NADH | cytosol | - | k141_114_62 | -
KAS2: B-ketoacyl synthetase (n-C14:0) | Acetyl-CoA + 17 H+ + 6 Malonyl CoA + 12 NADPH → 6 CO2 + 7 CoA + 5 H2O + 12 NADP+ + Tetradecanoate (n-C14:0) | cytosol | 2.3.1.41 | (k141_107_153 and k141_123_31 and k141_123_84 and k141_4_165) or (k141_107_153 and k141_123_31 and k141_123_84 and k141_4_165 and k141_97_91) | -